One subsystem of KBase model GCF_000175215.2, a genome-scale metabolic model of Asticcacaulis excentricus CB 48: 16 reactions and 14 genes.
The model file names no subsystems; reactions are grouped by the subsystem or pathway that their identifiers have in BiGG, VMH, KEGG or MetaCyc, so a group may be only a fragment of its pathway.

1. acetyl-CoA:L-serine O-acetyltransferase, EC 2.3.1.30
   Acetyl-CoA + L-Serine → CoA + O-Acetyl-L-serine  (cytosol)
   Genes: ASTEX_RS09110

2. O3-acetyl-L-serine:hydrogen-sulfide 2-amino-2-carboxyethyltransferase, EC 2.5.1.47, 2.5.1.65
   H2S + O-Acetyl-L-serine → Acetate + L-Cysteine  (cytosol)
   Genes: ASTEX_RS03055 or (ASTEX_RS11540 and ASTEX_RS06600)

3. O-Acetyl-L-homoserine succinate-lyase (adding cysteine), EC 2.5.1.48
   L-Cysteine + O-Acetyl-L-homoserine ⇌ Acetate + H+ + Cystathionine  (cytosol)
   Genes: ASTEX_RS05785

4. L-Cysteine hydrogen-sulfide-lyase (deaminating; pyruvate-forming), EC 4.1.99.1, 4.4.1.1, 4.4.1.28
   H2O + L-Cysteine → NH3 + Pyruvate + H+ + H2S  (cytosol)
   Genes: ASTEX_RS08230

5. O4-succinyl-L-homoserine:hydrogen sulfide S-(3-amino-3-carboxypropyl)transferase, EC 2.5.1.-, 2.5.1.48
   H2S + O-Succinyl-L-homoserine → Succinate + Homocysteine  (cytosol)
   Genes: ASTEX_RS05150

6. 5-Methyltetrahydropteroyltri-L-glutamate:L-homocysteine S-methyltransferase, EC 2.1.1.14
   Homocysteine + 5-Methyltetrahydropteroyltri-L-glutamate ⇌ L-Methionine + Tetrahydropteroyltri-L-glutamate  (cytosol)
   Genes: ASTEX_RS03150

7. ATP:L-methionine S-adenosyltransferase, EC 2.5.1.6
   H2O + ATP + L-Methionine → Phosphate + PPi + S-Adenosyl-L-methionine + H+  (cytosol)
   Genes: ASTEX_RS00835

8. L-methionine:oxidized-thioredoxin S-oxidoreductase, EC 1.8.4.13, 1.8.4.14
   H2O + L-Methionine + trdox ⇌ L-Methionine S-oxide + trdrd  (cytosol)
   Genes: ASTEX_RS12315

9. O-acetyl-L-homoserine acetate-lyase (L-homocysteine forming)
   H2S2O3 + O-Acetyl-L-homoserine + trdrd → Acetate + H+ + Sulfite + Homocysteine + trdox  (cytosol)
   Genes: ASTEX_RS05150

10. 5-Methyltetrahydrofolate:L-homocysteine S-methyltransferase, EC 2.1.1.13
   Homocysteine + 5-Methyltetrahydrofolate ⇌ L-Methionine + Tetrahydrofolate  (cytosol)
   Genes: ASTEX_RS09250

11. S-Adenosyl-L-homocysteine hydrolase, EC 3.3.1.1
   H2O + S-Adenosyl-homocysteine ⇌ Homocysteine + Adenosine  (cytosol)
   Genes: ASTEX_RS11120

12. O-acetyl-L-homoserine:hydrogen sulfide S-(3-amino-3-carboxypropyl)transferase, EC 2.5.1.49, 4.2.99.10
   H2S + O-Acetyl-L-homoserine → Acetate + Homocysteine  (cytosol)
   Genes: ASTEX_RS05150

13. Methylthioadenosine methylthioribohydrolase, EC 3.2.2.16, 3.2.2.9
   H2O + 5-Methylthioadenosine ⇌ Adenine + 5-Methylthio-D-ribose  (cytosol)
   Genes: ASTEX_RS09640

14. S-Adenosyl-L-homocysteine homocysteinylribohydrolase, EC 3.2.2.9
   H2O + S-Adenosyl-homocysteine ⇌ Adenine + S-Ribosylhomocysteine  (cytosol)
   Genes: ASTEX_RS09640

15. O-Succinyl-L-homoserine succinate-lyase (deaminating; 2-oxobutanoate-forming), EC 2.5.1.48, 4.3.1.-
   H2O + O-Succinyl-L-homoserine → NH3 + Succinate + H+ + 2-Oxobutyrate  (cytosol)
   Genes: ASTEX_RS05785

16. Acetyl-CoA:L-homoserine O-acetyltransferase, EC 2.3.1.31
   Acetyl-CoA + L-Homoserine → CoA + O-Acetyl-L-homoserine  (cytosol)
   Genes: ASTEX_RS05790

Subsystem: Cysteine and methionine metabolism